Fatty acid biosynthesis in Lacticaseibacillus saniviri JCM 17471 = DSM 24301
Subsystem of Lactobacillus saniviri JCM 17471 = DSM 24301 (Tjmoutinho/Lactobacillus), a genome-scale metabolic model of Lacticaseibacillus saniviri JCM 17471 = DSM 24301. It holds 11 reactions and 4 genes.
The model file names no subsystems; reactions are grouped by the subsystem or pathway that their identifiers have in BiGG, VMH, KEGG or MetaCyc, so a group may be only a fragment of its pathway.

1. [Acyl-carrier-protein] acetyltransferase
   CoA + H+ + hexadecanoyl-acp <-> Palmitoyl-CoA + ACP  (cytosol)
   Genes: 1293598_._4_._peg_._1278

2. Malonyl-CoA:[acyl-carrier-protein] S-malonyltransferase, EC 2.3.1.39, 2.3.1.85, 2.3.1.86
   H+ + Malonyl-CoA + ACP <-> CoA + Malonyl-acyl-carrierprotein-  (cytosol)
   Genes: 1293598_._4_._peg_._1278

3. butyryl-[acyl-carrier protein]:malonyl-[acyl-carrier-protein] C-acyltransferase (decarboxylating), EC 2.3.1.179, 2.3.1.180, 2.3.1.41
   Butyryl-ACP + Malonyl-acyl-carrierprotein- -> CO2 + 3-Oxohexanoyl-[acp] + ACP  (cytosol)
   Genes: 1293598_._4_._peg_._1276 and 1293598_._4_._peg_._1281

4. acetyl-CoA:[acyl-carrier-protein] S-acetyltransferase, EC 2.3.1.179, 2.3.1.180, 2.3.1.38
   Acetyl-CoA + ACP <-> CoA + Acetyl-ACP  (cytosol)
   Genes: 1293598_._4_._peg_._1276 and 1293598_._4_._peg_._1281

5. Acyl-[acyl-carrier-protein]:malonyl-[acyl-carrier-protein] C-acyltransferase (decarboxylating), EC 2.3.1.179, 2.3.1.180, 2.3.1.41
   Malonyl-acyl-carrierprotein- + Acetyl-ACP -> CO2 + Acetoacetyl-ACP + ACP  (cytosol)
   Genes: 1293598_._4_._peg_._1276 and 1293598_._4_._peg_._1281

6. hexanoyl-[acyl-carrier protein]:malonyl-[acyl-carrier-protein] C-acyltransferase (decarboxylating), EC 2.3.1.179, 2.3.1.180, 2.3.1.41
   H+ + Hexanoyl-ACP + Malonyl-acyl-carrierprotein- -> CO2 + 3-oxooctanoyl-acp + ACP  (cytosol)
   Genes: 1293598_._4_._peg_._1276 and 1293598_._4_._peg_._1281

7. Decanoyl-[acyl-carrier protein]:malonyl-[acyl-carrier-protein] C-acyltransferase (decarboxylating), EC 2.3.1.179, 2.3.1.180, 2.3.1.41
   Decanoyl-ACP + Malonyl-acyl-carrierprotein- -> CO2 + 3-oxododecanoyl-acp + ACP  (cytosol)
   Genes: 1293598_._4_._peg_._1276 and 1293598_._4_._peg_._1281

8. dodecanoyl-[acyl-carrier-protein]:malonyl-[acyl-carrier-protein] C-acyltransferase (decarboxylating), EC 2.3.1.179, 2.3.1.180, 2.3.1.41
   Dodecanoyl-ACP + Malonyl-acyl-carrierprotein- -> CO2 + 3-oxotetradecanoyl-acp + ACP  (cytosol)
   Genes: 1293598_._4_._peg_._1276 and 1293598_._4_._peg_._1281

9. Tetradecanoyl-[acyl-carrier protein]:malonyl-[acyl-carrier-protein] C-acyltransferase (decarboxylating), EC 2.3.1.179, 2.3.1.180, 2.3.1.41
   Myristoyl-ACP + Malonyl-acyl-carrierprotein- -> CO2 + 3-oxohexadecanoyl-acp + ACP  (cytosol)
   Genes: 1293598_._4_._peg_._1276 and 1293598_._4_._peg_._1281

10. Octanoyl-[acyl-carrier protein]:malonyl-[acyl-carrier-protein] C-acyltransferase (decarboxylating), EC 2.3.1.179, 2.3.1.180, 2.3.1.41
   Octanoyl-ACP + Malonyl-acyl-carrierprotein- -> CO2 + 3-oxodecanoyl-acp + ACP  (cytosol)
   Genes: 1293598_._4_._peg_._1276 and 1293598_._4_._peg_._1281

11. Acetyl-CoA:carbon-dioxide ligase (ADP-forming), EC 6.4.1.2
   ATP + Acetyl-CoA + H2CO3 <-> ADP + Phosphate + H+ + Malonyl-CoA  (cytosol)
   Genes: 1293598_._4_._peg_._550

Genes: 1293598_._4_._peg_._1276, 1293598_._4_._peg_._1281, 1293598_._4_._peg_._1278, 1293598_._4_._peg_._550